Biosynthesis of ansamycins in Chlamydia trachomatis L2b/Ams5
Subsystem of Path2Models BMID000000142686, a genome-scale metabolic model of Chlamydia trachomatis L2b/Ams5. It holds 1 reaction and 1 gene.
The model assigns no subsystems; reactions are grouped by the KEGG pathway of their KEGG reaction, so a group may be only a fragment of its pathway. Arrows are two-way because the pipeline did not curate directions.

1. sedoheptulose-7-phosphate:D-glyceraldehyde-3-phosphate glycolaldehydetransferase, EC 2.2.1.-, 2.2.1.1
   sedoheptulose 7-phosphate(2-) + 1-deoxy-1-imino-D-erythrose 4-phosphate ⇌ 3-amino-3-deoxy-D-fructose 6-phosphate + D-ribose 5-phosphate  (intracellular)
   Genes: L2BAMS5_00798